Pyrimidine catabolism in Streptococcus agalactiae GB00555
Subsystem of AGORA2 Streptococcus agalactiae GB00555, a genome-scale metabolic model of Streptococcus agalactiae GB00555, version 2.01. It holds 12 reactions and 13 genes.

- 2-Deoxy-5-hydroxymethylcytidine-5-diphosphate + ATP <=> 2-Deoxy-5-hydroxymethylcytidine-5-triphosphate + ADP in the cytosol. ATP:2-deoxy-5-hydroxymethylcytidine-5-diphosphate phosphotransferase, encoded by WP_000438314.1.
- dCMP + H2O + H+ => dUMP + Ammonium in the cytosol. dCMP deaminase irreversible, encoded by SAG0328_RS115970.
- dUMP + H2O => Deoxyuridine + phosphate in the cytosol. 5-Nucleotidase (dUMP) (EC 3.1.3.5, 3.1.3.89), encoded by SAG0328_RS117180.
- dCTP + 2 H2O => dUMP + Ammonium + Diphosphate in the cytosol. dCTP aminohydrolase (dUMP-forming), encoded by SAG0328_RS118885 or WP_000526762.1.
- dUTP + H2O => dUMP + H+ + Diphosphate in the cytosol. DUTP Diphosphatase (EC 3.6.1.-, 3.6.1.23, 3.6.1.9), encoded by (SAG0328_RS118705 or WP_000049186.1) or (SAG0328_RS120720 or WP_000905325.1).
- H2O + UMP => phosphate + Uridine in the cytosol. 5-Nucleotidase (UMP) (EC 3.1.3.5), encoded by SAG0328_RS117180.
- phosphate + Uridine <=> alpha-D-Ribose 1-phosphate + uracil in the cytosol. Pyrimidine-Nucleoside Phosphorylase (Uracil) (EC 2.4.2.2, 2.4.2.3), encoded by udp or SAG0328_RS115115 or SAG0328_RS120610.
- dCMP + H2O => Deoxycytidine + phosphate in the cytosol. 5-Nucleotidase (dCMP) (EC 3.1.3.5, 3.1.3.89), encoded by SAG0328_RS117180.
- Deoxycytidine + H2O + H+ => Deoxyuridine + Ammonium in the cytosol. Deoxycytidine Deaminase (EC 3.5.4.5), encoded by (SAG0328_RS118885 or WP_000526762.1) or SAG0328_RS117660.
- CMP + H2O => Cytidine + phosphate in the cytosol. 5-Nucleotidase (CMP) (EC 3.1.3.5, 3.1.3.91), encoded by SAG0328_RS117180.
- Cytidine + H2O + H+ => Ammonium + Uridine in the cytosol. Cytidine Deaminase (EC 3.5.4.5), encoded by (SAG0328_RS118885 or WP_000526762.1) or SAG0328_RS117660.
- dTMP + H2O => phosphate + Thymidine in the cytosol. 5-Nucleotidase (dTMP) (EC 3.1.3.35, 3.1.3.5, 3.1.3.89), encoded by SAG0328_RS117180.